Thiamine metabolism in Campylobacter hominis (strain ATCC BAA-381 / LMG 19568 / NCTC 13146 / CH001A)
Subsystem of Path2Models BMID000000141160, a genome-scale metabolic model of Campylobacter hominis (strain ATCC BAA-381 / LMG 19568 / NCTC 13146 / CH001A). It holds 11 reactions and 13 genes.
The model assigns no subsystems; reactions are grouped by the KEGG pathway of their KEGG reaction, so a group may be only a fragment of its pathway. Arrows are two-way because the pipeline did not curate directions.

- L-cysteine zwitterion + [Enzyme]-cysteine <-> L-alanine zwitterion + [Enzyme]-S-sulfanylcysteine in the intracellular. L-cysteine:[ThiI] sulfurtransferase (EC 2.8.1.7), encoded by CHAB381_0042.
- 2-Methyl-4-amino-5-hydroxymethylpyrimidine diphosphate + ADP <-> ATP + 4-amino-2-methyl-5-phosphonatomethylpyrimidine(2-) in the intracellular. ATP:4-amino-2-methyl-5-phosphomethylpyrimidine phosphotransferase (EC 2.7.4.7), encoded by CHAB381_1498 or MetaCyc_GHCX_1502_MONOMER.
- H(+) + ADP + 4-amino-2-methyl-5-phosphonatomethylpyrimidine(2-) <-> ATP + 4-amino-5-hydroxymethyl-2-methylpyrimidine in the intracellular. ATP:4-amino-5-hydroxymethyl-2-methylpyrimidine 5-phosphotransferase (EC 2.7.1.49), encoded by CHAB381_1498 or MetaCyc_GHCX_1502_MONOMER.
- 4-amino-5-hydroxymethyl-2-methylpyrimidine <-> 5-amino-1-(5-phosphonato-D-ribosyl)imidazol-3-ium in the intracellular. R03472, encoded by CHAB381_0672.
- H(+) + 2-Methyl-4-amino-5-hydroxymethylpyrimidine diphosphate + 4-methyl-5-(2-phosphonatooxyethyl)thiazole(2-) <-> diphosphate(3-) + thiamine(1+) monophosphate(2-) in the intracellular. 2-methyl-4-amino-5-hydroxymethylpyrimidine-diphosphate:4-methyl-5-(2-phosphoethyl)-thiazole 2-methyl-4-aminopyridine-5-methenyltransferase (EC 2.5.1.3), encoded by CHAB381_0436 or CHAB381_1175 or MetaCyc_GHCX_1179_MONOMER or MetaCyc_GHCX_439_MONOMER.
- diphosphate(3-) + C15813 <-> C15810 + ATP in the intracellular. ATP:[ThiS] adenylyltransferase (EC 2.7.7.73), encoded by CHAB381_1178.
- ATP + thiamine(1+) monophosphate(2-) <-> ADP + Thiamine diphosphate in the intracellular. ATP:thiamin-phosphate phosphotransferase (EC 2.7.4.16), encoded by CHAB381_0702 or MetaCyc_GHCX_707_MONOMER.
- H2O + Thiamine diphosphate <-> H(+) + thiamine(1+) monophosphate(2-) + phosphate in the intracellular. Thiamin diphosphate phosphohydrolase (EC 3.6.1.15), encoded by CHAB381_0702.
- H(+) + pyruvate + D-glyceraldehyde 3-phosphate <-> CO(2) + 1-deoxy-D-xylulose 5-phosphate(2-) in the intracellular. 1-Deoxy-D-xylulose-5-phosphate pyruvate-lyase (carboxylating) (EC 2.2.1.7), encoded by CHAB381_1297 or MetaCyc_GHCX_1301_MONOMER.
- H(+) + ADP + 4-methyl-5-(2-phosphonatooxyethyl)thiazole(2-) <-> ATP + 5-(2-hydroxyethyl)-4-methylthiazole in the intracellular. ATP:4-methyl-5-(2-hydroxyethyl)-thiazole 2-phosphotransferase (EC 2.7.1.50), no gene assigned.
- 2-(2-carboxy-4-methylthiazol-5-yl)ethyl phosphate <-> (R,Z)- 2-(2-carboxy-4-methylthiazol-5(2H)-ylidene)ethyl phosphate in the intracellular. 2-(2-carboxy-4-methylthiazol-5-yl)ethyl phosphate isomerase (EC 5.3.99.10), encoded by MetaCyc_GHCX_1179_MONOMER.

Genes: CHAB381_0702, MetaCyc_GHCX_707_MONOMER, CHAB381_0042, CHAB381_1178, CHAB381_0672, CHAB381_1498, MetaCyc_GHCX_1502_MONOMER, CHAB381_0436, CHAB381_1175, MetaCyc_GHCX_1179_MONOMER, MetaCyc_GHCX_439_MONOMER, CHAB381_1297, MetaCyc_GHCX_1301_MONOMER